Pathway: Nucleotide excision repair - Listeria monocytogenes EGD (serotype 1/2a)
KEGG pathway lmod03420
Organism: Listeria monocytogenes EGD (serotype 1/2a) (Prokaryotes > Bacteria > Bacilli > Listeria)
Projected from a reference pathway through KEGG orthologs, so not all of it need apply to this organism.
Class: Genetic Information Processing > Replication and repair

## Genes
* ligA (LMON_1825): DNA ligase (NAD+) [K01972; EC 6.5.1.2]
* polA (LMON_1631): DNA polymerase I [K02335; EC 2.7.7.7]
* pcrA (LMON_1826): ATP-dependent DNA helicase UvrD/PcrA/SRS2 [K03657; EC 5.6.2.4]
* uvrA (LMON_2500): excinuclease ABC subunit A [K03701]
* uvrB (LMON_2501): excinuclease ABC subunit B [K03702]
* uvrC (LMON_1228): excinuclease ABC subunit C [K03703]
* mfd (LMON_0212): transcription-repair coupling factor (superfamily II helicase) [K03723; EC 5.6.2.4]
* LMON_0154: DinG family ATP-dependent helicase CPE1197 [K10844; EC 5.6.2.3]
